filtered-Reactions.tbl (DriesClose/Validation-PaRMMoSaHN): NAD de novo biosynthesis I (from aspartate)
Organism: an organism or community that the file does not name
9 reactions and 5 genes.

reaction | equation | compartment | EC | gene rule | PMID
rxn00105_c0: ATP:nicotinamide-nucleotide adenylyltransferase | ATP + Nicotinamide ribonucleotide <=> PPi + NAD | cytosol | 2.7.7.18 | HFBJIN_02880 | -
rxn00262_c0: L-Aspartic acid:oxygen oxidoreductase (deaminating) | H2O + O2 + L-Aspartate => H2O2 + NH3 + Oxaloacetate | cytosol | 1.4.3.16 | HFBJIN_04425 or HFBJIN_04430 | -
rxn00338_c0: L-aspartate:oxygen oxidoreductase | O2 + L-Aspartate => H+ + H2O2 + Iminoaspartate | cytosol | 1.4.3.16 | HFBJIN_04425 or HFBJIN_04430 | -
rxn02988_c0: glycerone phosphate:iminosuccinate alkyltransferase (cyclizing) | Iminoaspartate + Glycerone-phosphate => 2 H2O + Phosphate + Quinolinate | cytosol | 2.5.1.72 | HFBJIN_04420 | -
rxn02402_c0: Nicotinate-nucleotide:pyrophosphate phosphoribosyltransferase (carboxylating) | H+ + PRPP + Quinolinate => PPi + CO2 + Nicotinate ribonucleotide | cytosol | 2.4.2.19 | HFBJIN_04425 or HFBJIN_04430 | -
rxn02155_c0: ATP:nicotinamide-nucleotide adenylyltransferase | ATP + Nicotinate ribonucleotide <=> PPi + Deamido-NAD | cytosol | 2.7.7.18 | HFBJIN_02880 | -
rxn00138_c0: deamido-NAD+:ammonia ligase (AMP-forming) | NH3 + ATP + Deamido-NAD => PPi + 2 H+ + NAD + AMP | cytosol | 6.3.5.1 | HFBJIN_05665 | -
rxn00190_c0: Deamido-NAD+:L-glutamine amido-ligase (AMP-forming) | H2O + ATP + L-Glutamine + Deamido-NAD => PPi + 2 H+ + NAD + L-Glutamate + AMP | cytosol | 6.3.5.1 | HFBJIN_05665 | -
rxn08168_c0: L-aspartate : fumarate oxidoreductase (deaminating) | L-Aspartate + Fumarate => H+ + Iminoaspartate + Succinate | cytosol | 1.4.3.16 | HFBJIN_04425 or HFBJIN_04430 | -